NAD metabolism in Salmonella enterica subsp enterica serovar Typhimurium str STm1
Subsystem of AGORA2 Salmonella enterica subsp enterica serovar Typhimurium str STm1, a genome-scale metabolic model of Salmonella enterica subsp enterica serovar Typhimurium str STm1, version 2.01. It holds 18 reactions and 29 genes.

- L-aspartate + Fumarate => H+ + Iminoaspartate + Succinate in the cytosol. L-aspartate oxidase (EC 1.4.3.16), no gene assigned.
- Dihydroxyacetone phosphate + Iminoaspartate => 2 H2O + phosphate + quinolinate(2-) in the cytosol. quinolinate synthase (EC 4.1.99.-), encoded by 1218143.3.789.peg.
- 2 H+ + 5-Phospho-alpha-D-ribose 1-diphosphate + quinolinate(2-) => CO2 + Nicotinate D-ribonucleotide + Diphosphate in the cytosol. Nicotinate-Nucleotide Diphosphorylase (Carboxylating) (EC 2.4.2.19), encoded by 1218143.3.158.peg.
- ATP + H+ + Nicotinate D-ribonucleotide => Deamino-NAD+ + Diphosphate in the cytosol. Nicotinate-Nucleotide Adenylyltransferase (EC 2.7.7.1, 2.7.7.18), encoded by 1218143.3.681.peg.
- ATP + Deamino-NAD+ + Ammonium => AMP + H+ + NAD+ + Diphosphate in the cytosol. NAD synthase (nh3) (EC 6.3.1.5, 6.3.5.1), encoded by 1218143.3.1332.peg.
- ATP + Deamino-NAD+ + L-glutamine + H2O => AMP + L-glutamate + H+ + NAD+ + Diphosphate in the cytosol. NAD Synthase (Glutamine-Hydrolysing) (EC 6.3.5.1), encoded by WP_000970045.1.
- 5,6-Dimethylbenzimidazole + Nicotinate D-ribonucleotide => N1-(5-Phospho-alpha-D-ribosyl)-5,6-dimethylbenzimidazole + H+ + Nicotinate in the cytosol. Nicotinate-nucleotide dimethylbenzimidazole phosphoribosyltransferase (EC 2.4.2.21), encoded by B571_RS48030 or WP_001193983.1.
- H+ + Nicotinate + 5-Phospho-alpha-D-ribose 1-diphosphate => Nicotinate D-ribonucleotide + Diphosphate in the cytosol. NAPRTase (EC 2.4.2.11), encoded by WP_000191399.1 or B571_RS28170.
- H2O + Nicotinate D-ribonucleotide => Nicotinate D-ribonucleoside + phosphate in the cytosol. Nicotinate D-Ribonucleotide Phosphohydrolase (EC 3.1.3.-, 3.1.3.5), encoded by B571_RS35890 or B571_RS41375 or B571_RS32755.
- H+ + Nicotinate + alpha-D-Ribose 1-phosphate <=> Nicotinate D-ribonucleoside + phosphate in the cytosol. nucleotide phosphatase (EC 2.4.2.1), encoded by B571_RS41685 or (WP_000224870.1 or WP_001119761.1).
- L-aspartate + O2 => Hydrogen peroxide + H+ + Iminoaspartate in the cytosol. L-aspartate oxidase (EC 1.4.3.16), encoded by 1218143.3.2774.peg or 1218143.3.2775.peg.
- ATP + NAD+ => ADP + H+ + NADP+ in the cytosol. NAD Kinase (EC 2.7.1.23), encoded by B571_RS52140 or B571_RS50055.
- dTTP + NAD+ => dTDP + H+ + NADP+ in the cytosol. NAD kinase (dTTP) (EC 2.7.1.23), encoded by B571_RS52140 or B571_RS50055.
- ATP + H+ + NMN => NAD+ + Diphosphate in the cytosol. nicotinamide-nucleotide adenylyltransferase (EC 2.7.7.1, 2.7.7.18), encoded by B571_RS41635 or WP_001250067.1 or B571_RS35150.
- ADP + H+ + NMN => ATP + N-Ribosylnicotinamide in the cytosol. NMN phosphatase (EC 3.1.3.2), encoded by B571_RS41635 or B571_RS41325.
- phosphate + N-Ribosylnicotinamide <=> H+ + Nicotinamide + alpha-D-Ribose 1-phosphate in the cytosol. Purine-Nucleoside Phosphorylase (EC 2.4.2.-, 2.4.2.1), encoded by B571_RS41685 or (WP_000224870.1 or WP_001119761.1).
- H2O + Nicotinamide => Nicotinate + Ammonium in the cytosol. nicotinamidase (EC 3.5.1.19), encoded by B571_RS39115.
- NAD+ + NADPH <=> NADH + NADP+ in the cytosol. NAD(P) transhydrogenase (B-specific) (EC 1.6.1.1), encoded by (WP_001120789.1 or B571_RS32655) or B571_RS38220 or (B571_RS38215 or WP_000014056.1).